Tryptophan metabolism in Enterococcus faecalis
Subsystem of 657310.3 (emmamglass/PATHGENN), a genome-scale metabolic model of Enterococcus faecalis. It holds 5 reactions and 9 genes.
The model file names no subsystems; reactions are grouped by the subsystem or pathway that their identifiers have in BiGG, VMH, KEGG or MetaCyc, so a group may be only a fragment of its pathway.
Gene identifiers with a prefix, such as cber:B5D82_03520, appear to be sequence matches in KEGG and can belong to other species.

1. 2-Aminomuconate Aminohydrolase, EC 3.5.99.5
   o-Aminomuconate + H2O → NH3 + 4-Oxalocrotonate  (cytosol)
   Genes: cber:B5D82_03520 or sur:STAUR_2724

2. Indole Acetamide Hydrolase, EC 3.5.1.4
   Indole-3-acetamide + H2O → Indoleacetate + NH3  (cytosol)
   Genes: spm:spyM18_2055 or ene:ENT_23670 or lagg:B0E33_10030 or efs:EFS1_2418 or vei:Veis_0353

3. Indole-3-acetaldehyde:NAD+ oxidoreductase, EC 1.2.1.3
   Indoleacetaldehyde + H2O + NAD ⇌ NADH + 2 H+ + Indoleacetate  (cytosol)
   Genes: ene:ENT_03190

4. 5-Hydroxyindoleacetaldehyde:NAD+ oxidoreductase, EC 1.2.1.3
   5-Hydroxyindoleacetaldehyde + H2O + NAD ⇌ 5-Hydroxyindoleacetate + NADH + 2 H+  (cytosol)
   Genes: ene:ENT_03190

5. Hydorogen-peroxide:hydrogen-peroxide oxidoreductase, EC 1.11.1.21, 1.11.1.6
   2 3-Hydroxyanthranilate + 4 O2 → 2 O2- + Cinnavalininate + 2 H2O2 + 2 H+  (cytosol)
   Genes: rsa:RSal33209_0845